Leptolyngbya_sp.O-77 (paromita98/RECONSTRUCTION-OF-GENOME-SCALE-METABOLIC-MODEL): aromatic biogenic amine degradation (bacteria)
Organism: an organism or community that the file does not name
42 reactions and 14 genes.

1. 2,5-dioxopentanoate:NADP+ 5-oxidoreductase, EC 1.2.1.26
   H2O + NADP + 2,5-Dioxopentanoate <=> 2 H+ + 2-Oxoglutarate + NADPH  (cytosol)
   Genes: NZ_AP017367_1_1610147_1608759 or NZ_AP017367_1_2937659_2939098 or NZ_AP017367_1_3377048_3378463 or NZ_AP017367_1_3406301_3404772 or NZ_AP017367_1_834829_833447

2. Acetaldehyde:NAD+ oxidoreductase, EC 1.2.1.5
   H2O + NAD + Acetaldehyde => 2 H+ + NADH + Acetate  (cytosol)
   Genes: NZ_AP017367_1_1610147_1608759 or NZ_AP017367_1_2937653_2939086 or NZ_AP017367_1_3377051_3378466 or NZ_AP017367_1_3406301_3404772 or NZ_AP017367_1_834829_833447

3. 3-aminopropanal:NAD+ oxidoreductase, EC 1.2.1.5
   2 H+ + NADH + beta-Alanine <=> H2O + NAD + 3-Aminopropanal  (cytosol)
   Genes: NZ_AP017367_1_1610147_1608759 or NZ_AP017367_1_2937653_2939086 or NZ_AP017367_1_3377051_3378466 or NZ_AP017367_1_3406301_3404772 or NZ_AP017367_1_834844_833453

4. D-Glyceraldehyde:NAD+ oxidoreductase, EC 1.2.1.3, 1.1.1.70
   H2O + NAD + D-Glyceraldehyde => 2 H+ + NADH + Glycerate  (cytosol)
   Genes: NZ_AP017367_1_1610147_1608759 or NZ_AP017367_1_2937653_2939086 or NZ_AP017367_1_3377048_3378463 or NZ_AP017367_1_3406301_3404772 or NZ_AP017367_1_834829_833447

5. 4-Aminobutyraldehyde:NAD+ oxidoreductase, EC 1.2.1.3, 1.1.1.70
   H2O + NADP + 4-Aminobutanal => 2 H+ + NADPH + GABA  (cytosol)
   Genes: NZ_AP017367_1_1610147_1608759 or NZ_AP017367_1_2937653_2939086 or NZ_AP017367_1_3377048_3378463 or NZ_AP017367_1_3406301_3404772 or NZ_AP017367_1_834829_833447

6. Tryptamine:oxygen oxidoreductase(deaminating)(flavin-containing), EC 1.4.3.22
   H2O + O2 + Tryptamine => NH3 + H2O2 + Indoleacetaldehyde  (cytosol)
   Genes: NZ_AP017367_1_2337807_2335879 or NZ_AP017367_1_3913643_3914974

7. Indole-3-acetaldehyde:NAD+ oxidoreductase, EC 1.2.1.3, 1.1.1.70
   H2O + NAD + Indoleacetaldehyde <=> 2 H+ + NADH + Indoleacetate  (cytosol)
   Genes: NZ_AP017367_1_1610147_1608759 or NZ_AP017367_1_2937653_2939086 or NZ_AP017367_1_3377048_3378463 or NZ_AP017367_1_3406301_3404772 or NZ_AP017367_1_834829_833447

8. Tyramine:oxygen oxidoreductase(deaminating)(flavin-containing), EC 1.4.3.21, 1.4.3.4, 1.4.3.9
   H2O + O2 + Tyramine => NH3 + H2O2 + 4-Hydroxyphenylacetaldehyde  (cytosol)
   Genes: NZ_AP017367_1_2337807_2335879 or NZ_AP017367_1_3913643_3914974

9. 4-Hydroxyphenylacetaldehyde:NAD+ oxidoreductase, EC 1.2.1.5
   H2O + NAD + 4-Hydroxyphenylacetaldehyde <=> 2 H+ + NADH + 4-Hydroxyphenylacetate  (cytosol)
   Genes: NZ_AP017367_1_1610198_1608768 or NZ_AP017367_1_2937653_2939098 or NZ_AP017367_1_3377051_3378466 or NZ_AP017367_1_3406301_3404772 or NZ_AP017367_1_834829_833447

10. Aminoacetone:oxygen oxidoreductase(deaminating)(flavin-containing), EC 1.4.3.21, 1.4.3.4, 1.4.3.9
   H2O + O2 + Aminoacetone => NH3 + 2-Oxopropanal + H2O2  (cytosol)
   Genes: NZ_AP017367_1_2337807_2335879 or NZ_AP017367_1_3913643_3914974

11. 4-[(1R)-2-Amino-1-hydroxyethyl]-1,2-benzenediol:oxygen oxidoreductase(deaminating)(flavin-containing), EC 1.4.3.21, 1.4.3.4, 1.4.3.9
   H2O + O2 + Arterenol => NH3 + H2O2 + 3,4-Dihydroxymandelaldehyde  (cytosol)
   Genes: NZ_AP017367_1_2337807_2335879 or NZ_AP017367_1_3913643_3914974

12. 3,4-Dihydroxymandelaldehyde:NAD+ oxidoreductase, EC 1.2.1.5
   H2O + NAD + 3,4-Dihydroxymandelaldehyde <=> 2 H+ + NADH + Dihydroxymandelic acid  (cytosol)
   Genes: NZ_AP017367_1_1610147_1608759 or NZ_AP017367_1_2937653_2939086 or NZ_AP017367_1_3377051_3378466 or NZ_AP017367_1_3406301_3404772 or NZ_AP017367_1_834829_833447

13. 4-aminobutanal:NAD+ 1-oxidoreductase, EC 1.2.1.19, 1.5.1.35
   H2O + NAD + 4-Aminobutanal => 2 H+ + NADH + GABA  (cytosol)
   Genes: NZ_AP017367_1_1610147_1608759 or NZ_AP017367_1_2937653_2939086 or NZ_AP017367_1_3377048_3378463 or NZ_AP017367_1_3406301_3404772 or NZ_AP017367_1_834844_833453

14. Phenethylamine:oxygen oxidoreductase (deaminating), EC 1.4.3.21, 1.4.3.4, 1.4.3.9
   H2O + O2 + Phenethylamine => NH3 + H2O2 + alpha-Tolualdehyde  (cytosol)
   Genes: NZ_AP017367_1_2337807_2335879 or NZ_AP017367_1_3913643_3914974

15. 5-Hydroxytryptamine:oxygen oxidoreductase(deaminating)(flavin-containing), EC 1.4.3.21, 1.4.3.4, 1.4.3.9
   H2O + O2 + Serotonin => NH3 + H2O2 + 5-Hydroxyindoleacetaldehyde  (cytosol)
   Genes: NZ_AP017367_1_2337807_2335879 or NZ_AP017367_1_3913643_3914974

16. 5-Hydroxyindoleacetaldehyde:NAD+ oxidoreductase, EC 1.2.1.3, 1.1.1.70
   H2O + NAD + 5-Hydroxyindoleacetaldehyde <=> 2 H+ + NADH + 5-Hydroxyindoleacetate  (cytosol)
   Genes: NZ_AP017367_1_1610147_1608759 or NZ_AP017367_1_2937653_2939086 or NZ_AP017367_1_3377048_3378463 or NZ_AP017367_1_3406301_3404772 or NZ_AP017367_1_834829_833447

17. 4-[(1R)-1-Hydroxy-2-(methylamino)ethyl]-1,2-benzenediol:oxygen oxidoreductase(deaminating)(flavin-containing), EC 1.4.3.21, 1.4.3.4, 1.4.3.9
   H2O + O2 + L-Adrenaline => H2O2 + Methanamine + 3,4-Dihydroxymandelaldehyde  (cytosol)
   Genes: NZ_AP017367_1_2337807_2335879 or NZ_AP017367_1_3913643_3914974

18. 2-Propyn-1-al:NAD+ oxidoreductase, EC 1.2.1.3, 1.1.1.70
   H2O + NAD + 2-Propyn-1-al <=> 2 H+ + NADH + Propynoate  (cytosol)
   Genes: NZ_AP017367_1_1610147_1608759 or NZ_AP017367_1_2937653_2939086 or NZ_AP017367_1_3377048_3378463 or NZ_AP017367_1_3406301_3404772 or NZ_AP017367_1_834829_833447

19. D-Glucuronolactone:NAD+ oxidoreductase, EC 1.2.1.3, 1.1.1.70
   2 H2O + NAD + Glucurone => 3 H+ + NADH + D-Glucarate  (cytosol)
   Genes: NZ_AP017367_1_1610147_1608759 or NZ_AP017367_1_2937653_2939086 or NZ_AP017367_1_3377048_3378463 or NZ_AP017367_1_3406301_3404772 or NZ_AP017367_1_834829_833447

20. 4-Trimethylammoniobutanal:NAD+ 1-oxidoreductase, EC 1.2.1.47
   H2O + NAD + 4-Trimethylammoniobutanal <=> 2 H+ + NADH + gamma-butyrobetaine  (cytosol)
   Genes: NZ_AP017367_1_1610186_1608744 or NZ_AP017367_1_2937653_2939086 or NZ_AP017367_1_3377036_3378457 or NZ_AP017367_1_3406301_3404772 or NZ_AP017367_1_834829_833447

21. (S)-Methylmalonate semialdehyde:NAD+ oxidoreductase, EC 1.2.1.3, 1.1.1.70
   H2O + NAD + 3-Oxo-2-methylpropanoate <=> 2 H+ + NADH + Methylmalonate  (cytosol)
   Genes: NZ_AP017367_1_1610147_1608759 or NZ_AP017367_1_2937653_2939086 or NZ_AP017367_1_3377048_3378463 or NZ_AP017367_1_3406301_3404772 or NZ_AP017367_1_834829_833447

22. N-Acetylputrescine:oxygen oxidoreductase(deaminating)(flavin-containing), EC 1.4.3.21, 1.4.3.4, 1.4.3.9
   H2O + O2 + N-Acetylputrescine => NH3 + H2O2 + N4-Acetylaminobutanal  (cytosol)
   Genes: NZ_AP017367_1_2337807_2335879 or NZ_AP017367_1_3913643_3914974

23. N4-Acetylaminobutanal:NAD+ oxidoreductase, EC 1.2.1.3, 1.1.1.70
   H2O + NAD + N4-Acetylaminobutanal <=> 2 H+ + NADH + 4-Acetamidobutanoate  (cytosol)
   Genes: NZ_AP017367_1_1610147_1608759 or NZ_AP017367_1_2937653_2939086 or NZ_AP017367_1_3377048_3378463 or NZ_AP017367_1_3406301_3404772 or NZ_AP017367_1_834829_833447

24. Imidazole acetaldehyde:NAD+ oxidoreductase, EC 1.2.1.3, 1.1.1.70
   H2O + NAD + Imidazole acetaldehyde <=> 2 H+ + NADH + 4-Imidazoleacetate  (cytosol)
   Genes: NZ_AP017367_1_1610147_1608759 or NZ_AP017367_1_2937653_2939086 or NZ_AP017367_1_3377048_3378463 or NZ_AP017367_1_3406301_3404772 or NZ_AP017367_1_834829_833447

25. 4-(2-Aminoethyl)-1,2-benzenediol:oxygen oxidoreductase(deaminating)(flavin-containing), EC 1.4.3.21, 1.4.3.4, 1.4.3.9
   H2O + O2 + Dopamine => NH3 + H2O2 + Protocatechuatealdehyde  (cytosol)
   Genes: NZ_AP017367_1_2337807_2335879 or NZ_AP017367_1_3913643_3914974

26. 3,4-Dihydroxyphenylacetaldehyde:NAD+ oxidoreductase, EC 1.2.1.5
   H2O + NAD + Protocatechuatealdehyde <=> 2 H+ + NADH + Homoprotocatechuate  (cytosol)
   Genes: NZ_AP017367_1_1610147_1608759 or NZ_AP017367_1_2937653_2939086 or NZ_AP017367_1_3377051_3378466 or NZ_AP017367_1_3406301_3404772 or NZ_AP017367_1_834844_833453

27. 3alpha,7alpha-Dihydroxy-5beta-cholestan-26-al:NAD+ oxidoreductase, EC 1.2.1.3, 1.1.1.70
   H2O + NAD + 3alpha,7alpha-Dihydroxy-5beta-cholestan-26-al <=> 2 H+ + NADH + 3alpha,7alpha-Dihydroxy-5beta-cholestanate  (cytosol)
   Genes: NZ_AP017367_1_1610147_1608759 or NZ_AP017367_1_2937653_2939086 or NZ_AP017367_1_3377048_3378463 or NZ_AP017367_1_3406301_3404772 or NZ_AP017367_1_834829_833447

28. N-Methylhistamine:oxygen oxidoreductase (deaminating) (copper-containing), EC 1.4.3.21, 1.4.3.4, 1.4.3.9
   H2O + O2 + 3-Methylhistamine => NH3 + H2O2 + Methylimidazoleacetaldehyde  (cytosol)
   Genes: NZ_AP017367_1_2337807_2335879 or NZ_AP017367_1_3913643_3914974

29. 3-Methoxytyramine:oxygen oxidoreductase (deaminating) (copper-containing), EC 1.4.3.21, 1.4.3.4, 1.4.3.9
   H2O + O2 + 3-Methoxytyramine => NH3 + H2O2 + 3-Methoxy-4-hydroxyphenylacetaldehyde  (cytosol)
   Genes: NZ_AP017367_1_2337807_2335879 or NZ_AP017367_1_3913643_3914974

30. L-Normetanephrine:oxygen oxidoreductase (deaminating) (copper-containing), EC 1.4.3.21, 1.4.3.4, 1.4.3.9
   H2O + O2 + L-Normetanephrine => NH3 + H2O2 + 3-Methoxy-4-hydroxyphenylglycolaldehyde  (cytosol)
   Genes: NZ_AP017367_1_2337807_2335879 or NZ_AP017367_1_3913643_3914974

31. 3-Methoxy-4-hydroxyphenylglycolaldehyde:NAD+ oxidoreductase, EC 1.2.1.5
   H2O + NAD + 3-Methoxy-4-hydroxyphenylglycolaldehyde <=> 2 H+ + NADH + Vanillylmandelic acid  (cytosol)
   Genes: NZ_AP017367_1_1610147_1608759 or NZ_AP017367_1_2937653_2939086 or NZ_AP017367_1_3377051_3378466 or NZ_AP017367_1_3406301_3404772 or NZ_AP017367_1_834829_833447

32. L-Metanephrine:oxygen oxidoreductase (deaminating) (flavin-containing), EC 1.4.3.21, 1.4.3.4, 1.4.3.9
   H2O + O2 + L-Metanephrine => H2O2 + Methanamine + 3-Methoxy-4-hydroxyphenylglycolaldehyde  (cytosol)
   Genes: NZ_AP017367_1_2337807_2335879 or NZ_AP017367_1_3913643_3914974

33. 3-Hydroxykynurenamine:oxygen oxidoreductase(deaminating)(flavin-containing), EC 1.4.3.21, 1.4.3.4, 1.4.3.9
   O2 + 3-Hydroxykynurenamine => NH3 + H2O2 + Quinoline-4,8-diol  (cytosol)
   Genes: NZ_AP017367_1_2337807_2335879 or NZ_AP017367_1_3913643_3914974

34. 5-Hydroxykynurenamine:oxygen oxidoreductase(deaminating)(flavin-containing), EC 1.4.3.21, 1.4.3.4, 1.4.3.9
   O2 + 5-Hydroxykynurenamine => NH3 + H2O2 + Quinoline-4,6-diol  (cytosol)
   Genes: NZ_AP017367_1_2337807_2335879 or NZ_AP017367_1_3913643_3914974

35. Chloroacetaldehyde:NAD+ oxidoreductase, EC 1.2.1.3, 1.1.1.70
   H2O + NAD + 2-Chloroethanal <=> 2 H+ + NADH + Chloroacetic acid  (cytosol)
   Genes: NZ_AP017367_1_1610147_1608759 or NZ_AP017367_1_2937653_2939086 or NZ_AP017367_1_3377048_3378463 or NZ_AP017367_1_3406301_3404772 or NZ_AP017367_1_834829_833447

36. Aldehyde:NAD+ oxidoreductase, EC 1.2.1.3, 1.1.1.70
   H2O + NAD + Perillaldehyde <=> 2 H+ + NADH + Perillic acid  (cytosol)
   Genes: NZ_AP017367_1_1610147_1608759 or NZ_AP017367_1_2937653_2939086 or NZ_AP017367_1_3377048_3378463 or NZ_AP017367_1_3406301_3404772 or NZ_AP017367_1_834829_833447

37. 1-octanal dehydrogenase (NAD+), EC 1.2.1.3, 1.1.1.70
   H2O + NAD + octanal <=> 2 H+ + NADH + octanoate  (cytosol)
   Genes: NZ_AP017367_1_1610147_1608759 or NZ_AP017367_1_2937653_2939086 or NZ_AP017367_1_3377048_3378463 or NZ_AP017367_1_3406301_3404772 or NZ_AP017367_1_834829_833447

38. fatty aldehyde dehydrogenase, EC 1.2.1.3, 1.1.1.70
   H2O + NAD + 1-Octanal <=> 2 H+ + NADH + octanoate  (cytosol)
   Genes: NZ_AP017367_1_1610147_1608759 or NZ_AP017367_1_2937653_2939086 or NZ_AP017367_1_3377048_3378463 or NZ_AP017367_1_3406301_3404772 or NZ_AP017367_1_834829_833447

39. didemethylcitalopram:oxygen oxidoreductase(deaminating)(flavin-containing), EC 1.4.3.21, 1.4.3.4, 1.4.3.9
   H2O + O2 + Didemethylcitalopram => NH3 + H2O2 + Citalopram aldehyde  (cytosol)
   Genes: NZ_AP017367_1_2337807_2335879 or NZ_AP017367_1_3913643_3914974

40. Citalopram:oxygen oxidoreductase(deaminating)(flavin-containing), EC 1.4.3.21, 1.4.3.4, 1.4.3.9
   H2O + O2 + Citalopram => H2O2 + (CH3)2NH + Citalopram aldehyde  (cytosol)
   Genes: NZ_AP017367_1_2337807_2335879 or NZ_AP017367_1_3913643_3914974

41. Demethylcitalopram:oxygen oxidoreductase(deaminating)(flavin-containing), EC 1.4.3.21, 1.4.3.4, 1.4.3.9
   H2O + O2 + Demethylcitalopram => H2O2 + Methanamine + Citalopram aldehyde  (cytosol)
   Genes: NZ_AP017367_1_2337807_2335879 or NZ_AP017367_1_3913643_3914974

42. 3-Butyn-1-al:NAD+ oxidoreductase, EC 1.2.1.3, 1.1.1.70
   H2O + NAD + 3-Butyn-1-al <=> 2 H+ + NADH + 3-Butynoate  (cytosol)
   Genes: NZ_AP017367_1_1610147_1608759 or NZ_AP017367_1_2937653_2939086 or NZ_AP017367_1_3377048_3378463 or NZ_AP017367_1_3406301_3404772 or NZ_AP017367_1_834829_833447